One subsystem of Psychrobacter_sp__S7_bc06__testmultiplegenomes_RAST_fbamodel_SEED_model (TheMEMOLab/SalmonMicrobialGenomeAtlas_SMGA), a genome-scale metabolic model of Psychrobacter sp.: 14 reactions and 18 genes.
The model file names no subsystems; reactions are grouped by the subsystem or pathway that their identifiers have in BiGG, VMH, KEGG or MetaCyc, so a group may be only a fragment of its pathway.

- 2-Oxoglutarate + L-histidinol-phosphate ⇌ L-Glutamate + imidazole acetol-phosphate in the cytosol_0. 5-Amino-2-oxopentanoate:2-oxoglutarate aminotransferase (EC 2.6.1.9), encoded by Psychrobacter_sp._S7_bc06__testmultiplegenomes.RAST.CDS.2355 and Psychrobacter_sp._S7_bc06__testmultiplegenomes.RAST.CDS.1195.
- L-Glutamate + Formamide → H2O + N-Formimino-L-glutamate in the cytosol_0. N-Formimino-L-glutamate formiminohydrolase (EC 3.5.3.8), encoded by Psychrobacter_sp._S7_bc06__testmultiplegenomes.RAST.CDS.2040.
- ATP + PRPP → PPi + H+ + Phosphoribosyl-ATP in the cytosol_0. 1 5 phospho D ribosyl ATP diphosphate phospho alpha D ribosyl transferase (EC 2.4.2.17), encoded by Psychrobacter_sp._S7_bc06__testmultiplegenomes.RAST.CDS.727 or Psychrobacter_sp._S7_bc06__testmultiplegenomes.RAST.CDS.2357.
- H2O + Phosphoribosyl-ATP → PPi + 2 H+ + Phosphoribosyl-AMP in the cytosol_0. Phosphoribosyl-ATP pyrophosphohydrolase (EC 3.6.1.31), encoded by Psychrobacter_sp._S7_bc06__testmultiplegenomes.RAST.CDS.2481.
- H2O + Phosphoribosyl-AMP ⇌ phosphoribosylformiminoaicar-phosphate in the cytosol_0. 1-(5-phospho-D-ribosyl)-AMP 1,6-hydrolase (EC 3.5.4.19), encoded by Psychrobacter_sp._S7_bc06__testmultiplegenomes.RAST.CDS.2481.
- H+ + phosphoribosylformiminoaicar-phosphate ⇌ phosphoribulosylformimino-AICAR-phosphate in the cytosol_0. N 5 Phospho D ribosylformimino 5 amino 1 5 phospho D ribosyl 4 imidazolecarboxamide ketol isomerase (EC 5.3.1.16), encoded by Psychrobacter_sp._S7_bc06__testmultiplegenomes.RAST.CDS.2629.
- L-Glutamine + phosphoribulosylformimino-AICAR-phosphate → L-Glutamate + 2 H+ + D-erythro-imidazol-glycerol-phosphate + AICAR in the cytosol_0. Imidazole-glycerol-3-phosphate synthase (EC 2.4.2.-, 4.1.3.-, 4.3.2.10), encoded by Psychrobacter_sp._S7_bc06__testmultiplegenomes.RAST.CDS.2649 or Psychrobacter_sp._S7_bc06__testmultiplegenomes.RAST.CDS.2591.
- D-erythro-imidazol-glycerol-phosphate → H2O + imidazole acetol-phosphate in the cytosol_0. D-erythro-1-(Imidazol-4-yl)glycerol 3-phosphate hydro-lyase (EC 4.2.1.19), encoded by Psychrobacter_sp._S7_bc06__testmultiplegenomes.RAST.CDS.2650.
- NAD + L-Histidinol ⇌ NADH + H+ + L-Histidinal in the cytosol_0. L-Histidinol:NAD+ oxidoreductase (EC 1.1.1.23), encoded by Psychrobacter_sp._S7_bc06__testmultiplegenomes.RAST.CDS.2356.
- H2O + NAD + L-Histidinal → NADH + 2 H+ + L-Histidine in the cytosol_0. L-Histidinal:NAD+ oxidoreductase (EC 1.1.1.23), encoded by Psychrobacter_sp._S7_bc06__testmultiplegenomes.RAST.CDS.2356.
- L-Histidine → NH3 + Urocanate in the cytosol_0. L histidine ammonia lyase urocanate forming (EC 4.3.1.3), encoded by Psychrobacter_sp._S7_bc06__testmultiplegenomes.RAST.CDS.2039.
- H+ + 4-Imidazolone-5-propanoate ⇌ H2O + Urocanate in the cytosol_0. 4,5-Dihydro-4-oxo-5-imidazolepropanoate hydro-lyase (EC 4.2.1.49), encoded by Psychrobacter_sp._S7_bc06__testmultiplegenomes.RAST.CDS.2037.
- H2O + H+ + 4-Imidazolone-5-propanoate → N-Formimino-L-glutamate in the cytosol_0. 4-imidazolone-5-propanoate amidohydrolase (EC 3.5.2.7), encoded by Psychrobacter_sp._S7_bc06__testmultiplegenomes.RAST.CDS.2041.
- H2O + NAD + Imidazole acetaldehyde → NADH + 2 H+ + 4-Imidazoleacetate in the cytosol_0. Imidazole acetaldehyde:NAD+ oxidoreductase (EC 1.2.1.3), encoded by Psychrobacter_sp._S7_bc06__testmultiplegenomes.RAST.CDS.1550 or Psychrobacter_sp._S7_bc06__testmultiplegenomes.RAST.CDS.1488 or Psychrobacter_sp._S7_bc06__testmultiplegenomes.RAST.CDS.1044 or Psychrobacter_sp._S7_bc06__testmultiplegenomes.RAST.CDS.1933.

Genes: Psychrobacter_sp._S7_bc06__testmultiplegenomes.RAST.CDS.2355, Psychrobacter_sp._S7_bc06__testmultiplegenomes.RAST.CDS.1195, Psychrobacter_sp._S7_bc06__testmultiplegenomes.RAST.CDS.2039, Psychrobacter_sp._S7_bc06__testmultiplegenomes.RAST.CDS.727, Psychrobacter_sp._S7_bc06__testmultiplegenomes.RAST.CDS.2357, Psychrobacter_sp._S7_bc06__testmultiplegenomes.RAST.CDS.2356, Psychrobacter_sp._S7_bc06__testmultiplegenomes.RAST.CDS.2481, Psychrobacter_sp._S7_bc06__testmultiplegenomes.RAST.CDS.2629, Psychrobacter_sp._S7_bc06__testmultiplegenomes.RAST.CDS.2041, Psychrobacter_sp._S7_bc06__testmultiplegenomes.RAST.CDS.2649, Psychrobacter_sp._S7_bc06__testmultiplegenomes.RAST.CDS.2591, Psychrobacter_sp._S7_bc06__testmultiplegenomes.RAST.CDS.1550, Psychrobacter_sp._S7_bc06__testmultiplegenomes.RAST.CDS.1488, Psychrobacter_sp._S7_bc06__testmultiplegenomes.RAST.CDS.1044, Psychrobacter_sp._S7_bc06__testmultiplegenomes.RAST.CDS.1933, Psychrobacter_sp._S7_bc06__testmultiplegenomes.RAST.CDS.2040, Psychrobacter_sp._S7_bc06__testmultiplegenomes.RAST.CDS.2037, Psychrobacter_sp._S7_bc06__testmultiplegenomes.RAST.CDS.2650

Subsystem: Histidine metabolism